One subsystem of Lactobacillus plantarum strain RI-123 (Tjmoutinho/Lactobacillus), a genome-scale metabolic model of Lactiplantibacillus plantarum: 3 reactions and 2 genes.
The model file names no subsystems; reactions are grouped by the subsystem or pathway that their identifiers have in BiGG, VMH, KEGG or MetaCyc, so a group may be only a fragment of its pathway.

1. rxn03366, EC 1.2.1.-
   H2O + NADP + 5-(2'-Formylethyl)-4,6-dihydroxypicolinate <-> NADPH + 2 H+ + 5-(2'-Carboxyethyl)-4,6-dihydroxypicolinate  (cytosol)
   Genes: 1590_._368_._peg_._2186

2. rxn03365, EC 1.2.1.-
   H2O + NAD + 5-(2'-Formylethyl)-4,6-dihydroxypicolinate <-> NADH + 2 H+ + 5-(2'-Carboxyethyl)-4,6-dihydroxypicolinate  (cytosol)
   Genes: 1590_._368_._peg_._2186

3. Indole-3-acetamide amidohydrolase, EC 3.5.1.4
   H2O + Indole-3-acetamide -> NH3 + Indoleacetate  (cytosol)
   Genes: 1590_._368_._peg_._3175

Genes: 1590_._368_._peg_._2186, 1590_._368_._peg_._3175

Subsystem: Tryptophan metabolism